PP2016-00593DR3_Data3Model_Photoautotrophy (Apolinario8/UC_projeto): Selenoamino acid metabolism
Organism: an organism or community that the file does not name
18 reactions and 18 genes.
The model file names no subsystems; reactions are grouped by the subsystem or pathway that their identifiers have in BiGG, VMH, KEGG or MetaCyc, so a group may be only a fragment of its pathway.

- O-Acetyl-L-serine + Selenide ⇌ Acetate + 2 H+ + Selenocysteine in the chloroplast. O3-Acetyl-L-serine acetate-lyase (adding hydrogen sulfide), chloroplast (EC 2.5.1.47), encoded by (augustus_masked_Scaffold_13-abinit-gene-0.17) or (maker_Scaffold_1404-augustus-gene-0.24) or (maker_Scaffold_338-augustus-gene-0.67) or (maker_Scaffold_86-augustus-gene-0.117).
- O-Acetyl-L-homoserine + Selenocysteine → Acetate + Selenocystathionine in the chloroplast. O-Acetylhomoserine succinate-lyase (adding cysteine), chloroplast (EC 2.5.1.48), encoded by maker_Scaffold_1860-snap-gene-0.39.
- H2O + Selenocystathionine → H+ + Ammonium + Pyruvate + Selenohomocysteine in the chloroplast. Selenocystathionine L-homocysteine-lyase (deaminating), chloroplast (EC 4.4.1.8), encoded by maker_Scaffold_875-augustus-gene-0.232.
- H+ + O-Phospho-L-homoserine + Selenocysteine → Phosphate + Selenocystathionine in the chloroplast. O-Phosphorylhomoserine succinate-lyase (adding cysteine), chloroplast (EC 2.5.1), encoded by maker_Scaffold_1860-snap-gene-0.39.
- Selenocysteine + O-Succinyl-L-homoserine → Selenocystathionine + Succinate in the chloroplast. O-Succinyl-L-homoserine succinate-lyase (adding cysteine), chloroplast (EC 2.5.1.48), encoded by maker_Scaffold_1860-snap-gene-0.39.
- H2O + Se-Adenosylselenohomocysteine ⇌ Adenosine + H+ + Selenohomocysteine in the cytoplasm. Se-Adenosylselenohomocysteine hydrolase (EC 3.3.1.1), encoded by maker_Scaffold_1239-augustus-gene-0.42.
- 6 Reduced ferredoxin + 6 H+ + Selenite → 6 Oxidized ferredoxin + 3 H2O + Selenide in the cytoplasm. Selenite:ferredoxin oxidoreductase, cytosol (EC 1.8.7.1), encoded by (maker_Scaffold_261-augustus-gene-0.39 and augustus_masked_Scaffold_10-abinit-gene-0.1) or (maker_Scaffold_261-augustus-gene-0.39 and maker_Scaffold_1065-augustus-gene-0.34).
- O-Acetyl-L-serine + Selenide ⇌ Acetate + 2 H+ + Selenocysteine in the cytoplasm. O3-Acetyl-L-serine acetate-lyase (adding hydrogen sulfide), cytosol (EC 2.5.1.47), encoded by (maker_Scaffold_732-augustus-gene-0.46) or (augustus_masked_Scaffold_13-abinit-gene-0.17) or (maker_Scaffold_1404-augustus-gene-0.24) or (maker_Scaffold_338-augustus-gene-0.67) or (maker_Scaffold_86-augustus-gene-0.117).
- O-Acetyl-L-homoserine + Selenocysteine → Acetate + Selenocystathionine in the cytoplasm. O-Acetylhomoserine succinate-lyase (adding cysteine), cytosol (EC 2.5.1.48), encoded by maker_Scaffold_1860-snap-gene-0.39.
- H2O + Selenocystathionine → H+ + Ammonium + Pyruvate + Selenohomocysteine in the cytoplasm. Selenocystathionine L-homocysteine-lyase (deaminating), cytosol (EC 4.4.1.8), encoded by maker_Scaffold_875-augustus-gene-0.232.
- H+ + O-Phospho-L-homoserine + Selenocysteine → Phosphate + Selenocystathionine in the cytoplasm. O-Phosphorylhomoserine succinate-lyase (adding cysteine), cytosol (EC 2.5.1), encoded by maker_Scaffold_1860-snap-gene-0.39.
- H+ + Pyridoxine phosphate + Selenocysteine → L-Alanine + Pyridoxal phosphate + Selenide in the cytoplasm. Selenocysteine reductase, encoded by maker_Scaffold_116-augustus-gene-0.86.
- Selenocysteine + O-Succinyl-L-homoserine → Selenocystathionine + Succinate in the cytoplasm. O-Succinyl-L-homoserine succinate-lyase (adding cysteine), cytosol (EC 2.5.1.48), encoded by maker_Scaffold_1860-snap-gene-0.39.
- 6 Reduced ferredoxin + 6 H+ + Selenite → 6 Oxidized ferredoxin + 3 H2O + Selenide in the mitochondrion. Selenite:ferredoxin oxidoreductase, mitochondria (EC 1.8.7.1), encoded by maker_Scaffold_261-augustus-gene-0.39 and augustus_masked_Scaffold_47-abinit-gene-0.6.
- O-Acetyl-L-serine + Selenide ⇌ Acetate + 2 H+ + Selenocysteine in the mitochondrion. O3-Acetyl-L-serine acetate-lyase (adding hydrogen sulfide), mitochondria (EC 2.5.1.47), encoded by (augustus_masked_Scaffold_13-abinit-gene-0.17) or (maker_Scaffold_1404-augustus-gene-0.24) or (maker_Scaffold_338-augustus-gene-0.67) or (maker_Scaffold_86-augustus-gene-0.117).
- ATP + H2O + Selenide → AMP + 2 H+ + Phosphate + Selenophosphate in the mitochondrion. selenide, water dikinase (EC 2.7.9.3), encoded by (snap_masked_Scaffold_1272-abinit-gene-0.3) or (maker_Scaffold_1272-snap-gene-0.4).
- Selenophosphate + L-Seryl-tRNA(Sec) → Phosphate + L-Selenocysteinyl-tRNA(Sec) in the mitochondrion. Selenocysteine synthase (EC 2.9.1.1), encoded by maker_Scaffold_393-snap-gene-0.68.
- ATP + L-Serine + tRNA(Sec) → AMP + H+ + Diphosphate + L-Seryl-tRNA(Sec) in the mitochondrion. selenocysteine---tRNA ligase (EC 6.1.1.11), encoded by (maker_Scaffold_792-snap-gene-0.34) or (maker_Scaffold_238-augustus-gene-0.41).

Genes: maker_Scaffold_1860-snap-gene-0.39, maker_Scaffold_732-augustus-gene-0.46, augustus_masked_Scaffold_13-abinit-gene-0.17, maker_Scaffold_1404-augustus-gene-0.24, maker_Scaffold_338-augustus-gene-0.67, maker_Scaffold_86-augustus-gene-0.117, maker_Scaffold_1239-augustus-gene-0.42, maker_Scaffold_116-augustus-gene-0.86, maker_Scaffold_875-augustus-gene-0.232, maker_Scaffold_261-augustus-gene-0.39, augustus_masked_Scaffold_10-abinit-gene-0.1, maker_Scaffold_1065-augustus-gene-0.34, augustus_masked_Scaffold_47-abinit-gene-0.6, maker_Scaffold_792-snap-gene-0.34, maker_Scaffold_238-augustus-gene-0.41, maker_Scaffold_393-snap-gene-0.68, snap_masked_Scaffold_1272-abinit-gene-0.3, maker_Scaffold_1272-snap-gene-0.4